model_Tgondii_sampler (BioSystemsUM/merlinv4_paper): Caffeine metabolism
Organism: Toxoplasma gondii ME49
3 reactions and 1 gene.

1. Caffeine + NADPH + Oxygen + H+ <=> 1,7-Dimethylxanthine + NADP+ + Formaldehyde + H2O (R07939__in), EC 1.14.13.179, 1.14.14.1
   Oxygen + H+ + Caffeine + NADPH <-> H2O + Formaldehyde + NADP+ + 1,7-Dimethylxanthine  (inside)
   Genes: TGME49_315770

2. 1,7-Dimethylxanthine <=> 1,7-Dimethyluric acid (R07945__in), EC 1.14.14.1
   1,7-Dimethylxanthine <-> 1,7-Dimethyluric acid  (inside)
   Genes: TGME49_315770

3. 1,7-Dimethylxanthine <=> 1-Methylxanthine (R07943__in), EC 1.14.14.1
   1,7-Dimethylxanthine <-> 1-Methylxanthine  (inside)
   Genes: TGME49_315770